AGORA2 Staphylococcus aureus M0367: Cell wall biosynthesis
Organism: Staphylococcus aureus M0367
74 reactions and 32 genes.

1. CDP-glycerol polyglycerophosphate glycerophosphotransferase (CDPGLYCGPT)
   N-Acetyl-beta-D-mannosaminyl-1,4-N-acetyl-D- glucosaminyldiphosphoundecaprenol + 45 CDPglycerol <=> 45 CMP + 45 proton + Prenol-45n teichoic acid  (cytosol)
   Genes: unknown gene and UI1_RS11295
   MetaNetX MNXR28650

2. D-alanine-polyphosphoribitol ligase (ALAPGPL)
   45 D-alanine + 45 ATP + Prenol-45n teichoic acid => 45 AMP + 45 Water + 45 Diphosphate + Prenol-45n teichoic acid-alanine substituted  (cytosol)
   Genes: UI1_RS12665 and UI1_RS12660 and UI1_RS12675 and UI1_RS12670
   MetaNetX MNXR28649

3. Teichoic acid D-alanine substituted export (TECAAE)
   Peptidoglycan polymer (n-1 subunits) + Prenol-45n teichoic acid-alanine substituted <=> glycerol teichoic acid (n=45), linked, D-ala substituted + Undecaprenyl phosphate  (cytosol)
   Genes: (UI1_RS17750 or UI1_RS11290) and (UI1_RS17755 or UI1_RS11285)
   MetaNetX MNXR28654

4. UDP-N-acetylglucosamine:undecaprenylphosphate N-acetylglucosamine -1-phosphate transferase (ACGAMT), EC 2.7.8.33
   UDP-N-acetyl-alpha-D-glucosamine(2-) + Undecaprenyl phosphate => UMP + Undecaprenyl diphospho N-acetyl-glucosamine  (cytosol)
   Genes: UI1_RS11825
   MetaNetX MNXR81467

5. Minor teichoic acid synthesis (n=30) (TECA4S)
   Water + 30 UDP-N-acetyl-D-galactosamine(2-) + 30 UDPglucose <=> minor teichoic acid (acetylgalactosamine glucose phosphate, n=30) + 30 UDP + 30 UMP  (cytosol)
   MetaNetX MNXR84311

6. teichuronic acid n=45 unlinked GalNAc-GlcA repeated (TEICH45)
   45 UDP-N-acetyl-D-galactosamine(2-) + 45 UDP-D-glucuronate <=> 45 proton + teichuronic acid (GlcA + GalNac, 45 repeating unit) + 45 UDP + 45 UMP  (cytosol)
   Genes: unknown genes and UI1_RS08855 and unknown genes
   MetaNetX MNXR67395

7. phospho-N-acetylmuramoyl-pentapeptide-transferase (gamma-glutamate) (PAPPT2), EC 2.7.8.13
   UDP-N-acetylmuramoyl-L-alanyl-gamma-D-glutamyl-L-lysyl-D-alanyl-D-alanine + Undecaprenyl phosphate => Undecaprenyl-diphospho-N-acetylmuramoyl-L-alanyl-gamma-D-glutamyl-L-lysyl-D-alanyl-D-alanine + UMP  (cytosol)
   Genes: UI1_RS13885
   MetaNetX MNXR55822

8. UDP-N-acetylglucosamine-N-acetylmuramyl-(pentapeptide)pyrophosphoryl-undecaprenol N-acetylglucosamine transferase (UAGPT2), EC 2.4.1.227
   Undecaprenyl-diphospho-N-acetylmuramoyl-L-alanyl-gamma-D-glutamyl-L-lysyl-D-alanyl-D-alanine + UDP-N-acetyl-alpha-D-glucosamine(2-) => proton + Undecaprenyl-diphospho-N-acetylmuramoyl-(N-acetylglucosamine)-L-alanyl-gamma-D-glutamyl-L-lysyl-D-alanyl-D-alanine + UDP  (cytosol)
   Genes: UI1_RS15055
   MetaNetX MNXR55984

9. glutamine synthetase (uaaGgla) (GLNSP2), EC 6.3.1.2
   ATP + Ammonium + Undecaprenyl-diphospho-N-acetylmuramoyl-(N-acetylglucosamine)-L-alanyl-gamma-D-glutamyl-L-lysyl-D-alanyl-D-alanine => ADP + proton + hydrogenphosphate + Undecaprenyl-diphospho-N-acetylmuramoyl-(N-acetylglucosamine)-L-alanyl-D-isoglutaminyl-L-lysyl-D-alanyl-D-alanine  (cytosol)
   Genes: UI1_RS14515
   MetaNetX MNXR83020

10. phospho-N-acetylmuramoyl-pentapeptide-transferase (meso-2,6-diaminopimelate) (PAPPT3), EC 2.7.8.13
   Undecaprenyl phosphate + UDP-N-acetylmuramoyl-L-alanyl-D-glutamyl-meso-2,6-diaminopimeloyl-D-alanyl-D-alanine => Undecaprenyl-diphospho-N-acetylmuramoyl-L-alanyl-D-glutamyl-meso-2,6-diaminopimeloyl-D-alanyl-D-alanine + UMP  (cytosol)
   Genes: UI1_RS13885
   MetaNetX MNXR4101

11. UDP-N-acetylglucosamine-N-acetylmuramyl-(pentapeptide)pyrophosphoryl-undecaprenol N-acetylglucosamine transferase (UAGPT3), EC 2.4.1.227
   UDP-N-acetyl-alpha-D-glucosamine(2-) + Undecaprenyl-diphospho-N-acetylmuramoyl-L-alanyl-D-glutamyl-meso-2,6-diaminopimeloyl-D-alanyl-D-alanine => proton + Undecaprenyl-diphospho-N-acetylmuramoyl-(N-acetylglucosamine)-L-ala-D-glu-meso-2,6-diaminopimeloyl-D-ala-D-ala + UDP  (cytosol)
   Genes: UI1_RS15055
   MetaNetX MNXR55985

12. glutamine synthetase (uaagmda) (GLNSP3), EC 6.3.1.2
   ATP + Ammonium + Undecaprenyl-diphospho-N-acetylmuramoyl-(N-acetylglucosamine)-L-ala-D-glu-meso-2,6-diaminopimeloyl-D-ala-D-ala => ADP + proton + hydrogenphosphate + Undecaprenyl-diphospho-N-acetylmuramoyl-(N-acetylglucosamine)-L-alanyl-D-glutaminyl-meso-2,6-diaminopimeloyl-D-alanyl-D-alanine  (cytosol)
   Genes: UI1_RS14515
   MetaNetX MNXR83021

13. Peptidoglycan subunit synthesis (PEPGLY)
   Peptidoglycan polymer (n-1 subunits) + proton + Undecaprenyl-diphospho-N-acetylmuramoyl-(N-acetylglucosamine)-L-ala-D-glu-meso-2,6-diaminopimeloyl-D-ala-D-ala => Peptidoglycan polymer (n subunits) + Carbon dioxide + Undecaprenyl diphosphate  (cytosol)
   Genes: UI1_RS15205 or UI1_RS16890
   MetaNetX MNXR67415

14. undecaprenyl-diphosphatase (UDCPDP), EC 3.6.1.27
   Water + Undecaprenyl diphosphate => proton + hydrogenphosphate + Undecaprenyl phosphate  (cytosol)
   Genes: UI1_RS11510
   MetaNetX MNXR55989

15. Teichoic acid glucose substituted export (TECAGE)
   Peptidoglycan polymer (n-1 subunits) + Prenol-45n teichoic acid-glucose substituted <=> glycerol teichoic acid (n=45), linked, glucose substituted + Undecaprenyl phosphate  (cytosol)
   Genes: (UI1_RS17755 or UI1_RS11285) and (UI1_RS11290 or UI1_RS17750)
   MetaNetX MNXR28653

16. Teichoic acid unsubstituted export (TECAUE)
   Peptidoglycan polymer (n-1 subunits) + Prenol-45n teichoic acid <=> glycerol teichoic acid (n=45), linked, unsubstituted + Undecaprenyl phosphate  (cytosol)
   Genes: (UI1_RS11285 or UI1_RS17755) and (UI1_RS17750 or UI1_RS11290)
   MetaNetX MNXR28652

17. Polyglycerol-phosphate alpha-glucosyltransferase (PGPGT)
   Prenol-45n teichoic acid + 45 UDPglucose <=> 45 proton + Prenol-45n teichoic acid-glucose substituted + 45 UDP  (cytosol)
   Genes: UI1_RS10935 or UI1_RS10940 or UI1_RS18450
   MetaNetX MNXR80491

18. glucosamine-1-phosphate N-acetyltransferase (G1PACT), EC 2.3.1.157
   Acetyl-CoA + D-Glucosamine 1-phosphate => N-Acetyl-D-glucosamine 1-phosphate + Coenzyme A + proton  (cytosol)
   Genes: 1158526.3.1304_5_4.peg
   MetaNetX MNXR2417

19. glutamine synthetase (uaaAgld) (GLNSP1), EC 6.3.1.2
   ATP + Ammonium + Undecaprenyl-diphospho-N-acetylmuramoyl-(N-acetylglucosamine)-L-alanyl-D-glutamyl-L-lysyl-D-alanyl-D-alanine => ADP + proton + hydrogenphosphate + Undecaprenyl-diphospho-N-acetylmuramoyl-(N-acetylglucosamine)-L-alanyl-D-glutaminyl-L-lysyl-D-alanyl-D-alanine  (cytosol)
   Genes: UI1_RS14515
   MetaNetX MNXR83019

20. Hexadecanoyl(palmitoyl)-glycerol-3-phosphate O-acyltransferase (HDG3PACT)
   Glycerol 3-phosphate + fa6coa,Iso-C16:0 CoA Isohexadecanoyl-CoA <=> 1-hexadecanoyl-sn-glycerol 3-phosphate + Coenzyme A  (cytosol)
   Genes: UI1_RS14740 and UI1_RS14115
   MetaNetX MNXR80496

21. isoheptadecanoyl-UDP-glucosyltransferase (monoglucosyl) (IHDUDPMG)
   1,2-Diisoheptadecanoyl-sn-glycerol + UDPglucose <=> proton + Monoglucosyl-1,2 diisoheptadecanoylglycerol + UDP  (cytosol)
   Genes: UI1_RS13075
   MetaNetX MNXR80528

22. isoheptadecanoyl-UDP-glucosyltransferase (diglucosyl) (IHDUDPG)
   Monoglucosyl-1,2 diisoheptadecanoylglycerol + UDPglucose <=> Diglucosyl-1,2 diisoheptadecanoylglycerol + proton + UDP  (cytosol)
   Genes: UI1_RS13075
   MetaNetX MNXR80519

23. isoheptadecanoyl-lipoteichoic acid synthesis (n=24), linked, unsubstituted (TECA1SI17), EC 2.7.8.12
   24 CDPglycerol + Diglucosyl-1,2 diisoheptadecanoylglycerol <=> 24 CMP + 24 proton + Isoheptadecanoyllipoteichoic acid (n=24), linked, unsubstituted  (cytosol)
   MetaNetX MNXR28749

24. Isoheptadecanoyl-lipoteichoic acid synthesis n=24 linked glucose substituted (TECA2SI17)
   Isoheptadecanoyllipoteichoic acid (n=24), linked, unsubstituted + 24 UDPglucose <=> 24 proton + Isoheptadecanoyllipoteichoic acid (n=24), linked, glucose substituted + 24 UDP  (cytosol)
   Genes: UI1_RS10935 or UI1_RS18450 or UI1_RS10940
   MetaNetX MNXR80537

25. Isoheptadecanoyl-lipoteichoic acid synthesis n=24 unlinked D-alanine substituted (TECA3SI17)
   24 D-alanine + 24 ATP + Isoheptadecanoyllipoteichoic acid (n=24), linked, unsubstituted => 24 AMP + 24 Water + Isoheptadecanoyllipoteichoic acid (n=24), linked, D-alanine substituted + 24 Diphosphate  (cytosol)
   Genes: UI1_RS12675
   MetaNetX MNXR28776

26. isoheptadecanoyl-lipoteichoic acid synthesis (n=24), linked, N-acetylglucosamine substituted (TECA5SI17), EC 2.7.8.-
   Isoheptadecanoyllipoteichoic acid (n=24), linked, unsubstituted + 24 UDP-N-acetyl-alpha-D-glucosamine(2-) <=> 24 proton + Isoheptadecanoyllipoteichoic acid (n=24), linked, N-acetyl-D-glucosamine + 24 UDP  (cytosol)
   Genes: UI1_RS11825
   MetaNetX MNXR67457

27. isopentadecanoyl-UDP-glucosyltransferase (monoglucosyl) (IPDUDPMG)
   1,2-Diisopentadecanoyl-sn-glycerol + UDPglucose <=> proton + Monoglucosyl-1,2 diisopentadecanoylglycerol + UDP  (cytosol)
   Genes: UI1_RS13075
   MetaNetX MNXR80531

28. isopentadecanoyl-UDP-glucosyltransferase (diglucosyl) (IPDUDPG)
   Monoglucosyl-1,2 diisopentadecanoylglycerol + UDPglucose <=> Diglucosyl-1,2 diisopentadecanoylglycerol + proton + UDP  (cytosol)
   Genes: UI1_RS13075
   MetaNetX MNXR80522

29. isotetradecanoyl-UDP-glucosyltransferase (monoglucosyl) (ITDUDPMG)
   1,2-Diisotetradecanoyl-sn-glycerol + UDPglucose <=> proton + Monoglucosyl-1,2 diisotetradecanoylglycerol + UDP  (cytosol)
   Genes: UI1_RS13075
   MetaNetX MNXR80530

30. isotetradecanoyl-UDP-glucosyltransferase (diglucosyl) (ITDUDPG)
   Monoglucosyl-1,2 diisotetradecanoylglycerol + UDPglucose <=> Diglucosyl-1,2 diisotetradecanoylglycerol + proton + UDP  (cytosol)
   Genes: UI1_RS13075
   MetaNetX MNXR80521

31. isohexadecanoyl-UDP-glucosyltransferase (monoglucosyl) (IXDUDPMG)
   1,2-Diisohexadecanoyl-sn-glycerol + UDPglucose <=> proton + Monoglucosyl-1,2 diisohexadecanoylglycerol + UDP  (cytosol)
   Genes: UI1_RS13075
   MetaNetX MNXR80533

32. isohexadecanoyl-UDP-glucosyltransferase (diglucosyl) (IXDUDPG)
   Monoglucosyl-1,2 diisohexadecanoylglycerol + UDPglucose <=> Diglucosyl-1,2 diisohexadecanoylglycerol + proton + UDP  (cytosol)
   Genes: UI1_RS13075
   MetaNetX MNXR80524

33. Myristoyl-UDP-glucosyltransferase monoglucosyl (MUDPMGT)
   1,2-Diacyl-sn-glycerol (ditetradecanoyl, n-C14:0) + UDPglucose <=> proton + Monoglucosyl-1,2 dimyristoylglycerol + UDP  (cytosol)
   Genes: UI1_RS13075
   MetaNetX MNXR80526

34. Myristoyl-UDP-glucosyltransferase diglucosyl (MUDPDGT)
   Monoglucosyl-1,2 dimyristoylglycerol + UDPglucose <=> Diglucosyl-1,2 dimyristoylglycerol + proton + UDP  (cytosol)
   Genes: UI1_RS13075
   MetaNetX MNXR80517

35. phosphoglucosamine mutase (PGAMT), EC 5.4.2.10
   D-Glucosamine 1-phosphate <=> D-Glucosamine 6-phosphate  (cytosol)
   Genes: 1158526.3.297_3.peg or 1158526.3.625_3.peg
   MetaNetX MNXR4183

36. Palmitoyl-UDP-glucosyltransferase monoglucosyl (PUDPMGT)
   1,2-Diacyl-sn-glycerol (dihexadecanoyl, n-C16:0) + UDPglucose <=> proton + Monoglucosyl-1,2 dipalmitoylglycerol + UDP  (cytosol)
   Genes: UI1_RS13075
   MetaNetX MNXR80525

37. Palmitoyl-UDP-glucosyltransferase diglucosyl (PUDPDGT)
   Monoglucosyl-1,2 dipalmitoylglycerol + UDPglucose <=> Diglucosyl-1,2 dipalmitoylglycerol + proton + UDP  (cytosol)
   Genes: UI1_RS13075
   MetaNetX MNXR80516

38. Stearoyl-glycerol-3-phosphate O-acyltransferase (SGAT)
   Glycerol 3-phosphate + Stearoyl-CoA (n-C18:0CoA) => 1-octadecanoyl-sn-glycerol 3-phosphate + Coenzyme A  (cytosol)
   Genes: UI1_RS14115 and UI1_RS14740
   MetaNetX MNXR92341

39. Stearoyl-UDP-glucosyltransferase monoglucosyl (SUDPMGT)
   1,2-Diacyl-sn-glycerol (dioctadecanoyl, n-C18:0) + UDPglucose => proton + Monoglucosyl-1,2 distearoylglycerol + UDP  (cytosol)
   Genes: UI1_RS13075
   MetaNetX MNXR94335

40. Stearoyl-UDP-glucosyltransferase diglucosyl (SUDPDGT)
   Monoglucosyl-1,2 distearoylglycerol + UDPglucose => Diglucosyl-1,2 distearoylglycerol + proton + UDP  (cytosol)
   Genes: UI1_RS13075
   MetaNetX MNXR80518

41. stearoyl-lipoteichoic acid synthesis (n=24), linked, unsubstituted (TECA1S180), EC 2.7.8.12
   24 CDPglycerol + Diglucosyl-1,2 distearoylglycerol <=> 24 CMP + 24 proton + Stearoyllipoteichoic acid (n=24), linked, unsubstituted  (cytosol)
   MetaNetX MNXR28748

42. Stearoyl-lipoteichoic acsd synthesis n=24 linked glucose substituted (TECA2S180)
   Stearoyllipoteichoic acid (n=24), linked, unsubstituted + 24 UDPglucose <=> 24 proton + Stearoyllipoteichoic acid (n=24), linked, glucose substituted + 24 UDP  (cytosol)
   Genes: UI1_RS18450 or UI1_RS10940 or UI1_RS10935
   MetaNetX MNXR80536

43. Stearoyl-lipoteichoic acid synthesis n=24 unlinked D-alanine substituted (TECA3S180)
   24 D-alanine + 24 ATP + Stearoyllipoteichoic acid (n=24), linked, unsubstituted => 24 AMP + 24 Water + 24 Diphosphate + Stearoyllipoteichoic acid (n=24), linked, D-alanine substituted  (cytosol)
   Genes: UI1_RS12675
   MetaNetX MNXR28775

44. stearoyl-lipoteichoic acid synthesis (n=24), linked, N-acetylglucosamine substituted (TECA5S180), EC 2.7.8.-
   Stearoyllipoteichoic acid (n=24), linked, unsubstituted + 24 UDP-N-acetyl-alpha-D-glucosamine(2-) <=> 24 proton + Stearoyllipoteichoic acid (n=24), linked, N-acetyl-D-glucosamine + 24 UDP  (cytosol)
   Genes: UI1_RS11825
   MetaNetX MNXR67456

45. Tetradecanoyl-CoA(myristoyl)-glycerol-3-phosphate O-acyltransferase (TDG3PACT)
   Glycerol 3-phosphate + Tetradecanoyl-CoA (n-C14:0CoA) <=> 1-tetradecanoyl-sn-glycerol 3-phosphate + Coenzyme A  (cytosol)
   Genes: UI1_RS14115 and UI1_RS14740
   MetaNetX MNXR28660

46. anteisoheptadecanoyl-lipoteichoic acid synthesis (n=24), linked, unsubstituted (TECA1SAI17), EC 2.7.8.12
   24 CDPglycerol + Diglucosyl-1,2 dianteisoheptadecanoylglycerol <=> Anteisoheptadecanoyllipoteichoic acid (n=24), linked, unsubstituted + 24 CMP + 24 proton  (cytosol)
   MetaNetX MNXR28750

47. Anteisoheptadecanoyl-lipoteichoic acid synthesis n=24 linked glucose substituted (TECA2SAI17)
   Anteisoheptadecanoyllipoteichoic acid (n=24), linked, unsubstituted + 24 UDPglucose <=> Anteisoheptadecanoyllipoteichoic acid (n=24), linked, glucose substituted + 24 proton + 24 UDP  (cytosol)
   Genes: UI1_RS10935 or UI1_RS18450 or UI1_RS10940
   MetaNetX MNXR80538

48. Anteisoheptadecanoyl-lipoteichoic acid synthesis n=24 unlinked D-alanine substituted (TECA3SAI17)
   Anteisoheptadecanoyllipoteichoic acid (n=24), linked, unsubstituted + 24 D-alanine + 24 ATP => Anteisoheptadecanoyllipoteichoic acid (n=24), linked, D-alanine substituted + 24 AMP + 24 Water + 24 Diphosphate  (cytosol)
   Genes: UI1_RS12675
   MetaNetX MNXR28777

49. anteisoheptadecanoyl-lipoteichoic acid synthesis (n=24), linked, N-acetylglucosamine substituted (TECA5SAI17), EC 2.7.8.-
   Anteisoheptadecanoyllipoteichoic acid (n=24), linked, unsubstituted + 24 UDP-N-acetyl-alpha-D-glucosamine(2-) <=> Anteisoheptadecanoyllipoteichoic acid (n=24), linked, N-acetyl-D-glucosamine + 24 proton + 24 UDP  (cytosol)
   Genes: UI1_RS11825
   MetaNetX MNXR67458

50. Myristoyl-lipoteichoic acid synthesis n=24 linked glucose substituted (TECA2S140)
   Myristoyllipoteichoic acid (n=24), linked, unsubstituted + 24 UDPglucose <=> 24 proton + Myristoyllipoteichoic acid (n=24), linked, glucose substituted + 24 UDP  (cytosol)
   Genes: UI1_RS18450 or UI1_RS10940 or UI1_RS10935
   MetaNetX MNXR80535

51. Palmitoyl-lipoteichoic acid synthesis n=24 linked glucose substituted (TECA2S160)
   Palmitoyllipoteichoic acid (n=24), linked, unsubstituted + 24 UDPglucose <=> 24 proton + Palmitoyllipoteichoic acid (n=24), linked, glucose substituted + 24 UDP  (cytosol)
   Genes: UI1_RS18450 or UI1_RS10940 or UI1_RS10935
   MetaNetX MNXR80534

52. Anteisopentadecanoyl-lipoteichoic acid synthesis n=24 linked glucose substituted (TECA2SAI15)
   Anteisopentadecanoyllipoteichoic acid (n=24), linked, unsubstituted + 24 UDPglucose <=> Anteisopentadecanoyllipoteichoic acid (n=24), linked, glucose substituted + 24 proton + 24 UDP  (cytosol)
   Genes: UI1_RS10940 or UI1_RS18450 or UI1_RS10935
   MetaNetX MNXR80541

53. Isotetradecanoyl-lipoteichoic acid synthesis n=24 linked glucose substituted (TECA2SI14)
   Isotetradecanoyllipoteichoic acid (n=24), linked, unsubstituted + 24 UDPglucose <=> 24 proton + Isotetradecanoyllipoteichoic acid (n=24), linked, glucose substituted + 24 UDP  (cytosol)
   Genes: UI1_RS18450 or UI1_RS10940 or UI1_RS10935
   MetaNetX MNXR80539

54. Isopentadecanoyl-lipoteichoic acid synthesis n=24 linked glucose substituted (TECA2SI15)
   Isopentadecanoyllipoteichoic acid (n=24), linked, unsubstituted + 24 UDPglucose <=> 24 proton + Isopentadecanoyllipoteichoic acid (n=24), linked, glucose substituted + 24 UDP  (cytosol)
   Genes: UI1_RS18450 or UI1_RS10940 or UI1_RS10935
   MetaNetX MNXR80540

55. Isohexadecanoyl-lipoteichoic acid synthesis n=24 linked glucose substituted (TECA2SI16)
   Isohexadecanoyllipoteichoic acid (n=24), linked, unsubstituted + 24 UDPglucose <=> 24 proton + Isohexadecanoyllipoteichoic acid (n=24), linked, glucose substituted + 24 UDP  (cytosol)
   Genes: UI1_RS10940 or UI1_RS18450 or UI1_RS10935
   MetaNetX MNXR80542

56. Myristoyl-lipoteichoic acid synthesis n=24 unlinked D-alanine substituted (TECA3S140)
   24 D-alanine + 24 ATP + Myristoyllipoteichoic acid (n=24), linked, unsubstituted => 24 AMP + 24 Water + Myristoyllipoteichoic acid (n=24), linked, D-alanine substituted + 24 Diphosphate  (cytosol)
   Genes: UI1_RS12675
   MetaNetX MNXR94336

57. Palmitoyl-lipoteichoic acid synthesis n=24 unlinked D-alanine substituted (TECA3S160)
   24 D-alanine + 24 ATP + Palmitoyllipoteichoic acid (n=24), linked, unsubstituted => 24 AMP + 24 Water + Palmitoyllipoteichoic acid (n=24), linked, D-alanine substituted + 24 Diphosphate  (cytosol)
   Genes: UI1_RS12675
   MetaNetX MNXR28773

58. Anteisopentadecanoyl-lipoteichoic acid synthesis n=24 unlinked D-alanine substituted (TECA3SAI15)
   Anteisopentadecanoyllipoteichoic acid (n=24), linked, unsubstituted + 24 D-alanine + 24 ATP => Anteisopentadecanoyllipoteichoic acid (n=24), linked, D-alanine substituted + 24 AMP + 24 Water + 24 Diphosphate  (cytosol)
   Genes: UI1_RS12675
   MetaNetX MNXR80543

59. Isotetradecanoyl-lipoteichoic acid synthesis n=24 unlinked D-alanine substituted (TECA3SI14)
   24 D-alanine + 24 ATP + Isotetradecanoyllipoteichoic acid (n=24), linked, unsubstituted => 24 AMP + 24 Water + Isotetradecanoyllipoteichoic acid (n=24), linked, D-alanine substituted + 24 Diphosphate  (cytosol)
   Genes: UI1_RS12675
   MetaNetX MNXR28778

60. Isopentadecanoyl-lipoteichoic acid synthesis n=24 unlinked D-alanine substituted (TECA3SI15)
   24 D-alanine + 24 ATP + Isopentadecanoyllipoteichoic acid (n=24), linked, unsubstituted => 24 AMP + 24 Water + Isopentadecanoyllipoteichoic acid (n=24), linked, D-alanine substituted + 24 Diphosphate  (cytosol)
   Genes: UI1_RS12675
   MetaNetX MNXR28779

61. Isohexadecanoyl-lipoteichoic acid synthesis n=24 unlinked D-alanine substituted (TECA3SI16)
   24 D-alanine + 24 ATP + Isohexadecanoyllipoteichoic acid (n=24), linked, unsubstituted => 24 AMP + 24 Water + Isohexadecanoyllipoteichoic acid (n=24), linked, D-alanine substituted + 24 Diphosphate  (cytosol)
   Genes: UI1_RS12675
   MetaNetX MNXR28781

62. myristoyl-lipoteichoic acid synthesis (n=24), linked, N-acetylglucosamine substituted (TECA5S140), EC 2.7.8.-
   Myristoyllipoteichoic acid (n=24), linked, unsubstituted + 24 UDP-N-acetyl-alpha-D-glucosamine(2-) <=> 24 proton + Myristoyllipoteichoic acid (n=24), linked, N-acetyl-D-glucosamine + 24 UDP  (cytosol)
   Genes: UI1_RS11825
   MetaNetX MNXR67455

63. palmitoyl-lipoteichoic acid synthesis (n=24), linked, N-acetylglucosamine substituted (TECA5S160), EC 2.7.8.-
   Palmitoyllipoteichoic acid (n=24), linked, unsubstituted + 24 UDP-N-acetyl-alpha-D-glucosamine(2-) <=> 24 proton + Palmitoyllipoteichoic acid (n=24), linked, N-acetyl-D-glucosamine + 24 UDP  (cytosol)
   Genes: UI1_RS11825
   MetaNetX MNXR67454

64. anteisopentadecanoyl-lipoteichoic acid synthesis (n=24), linked, N-acetylglucosamine substituted (TECA5SAI15), EC 2.7.8.-
   Anteisopentadecanoyllipoteichoic acid (n=24), linked, unsubstituted + 24 UDP-N-acetyl-alpha-D-glucosamine(2-) <=> Anteisopentadecanoyllipoteichoic acid (n=24), linked, N-acetyl-D-glucosamine + 24 proton + 24 UDP  (cytosol)
   Genes: UI1_RS11825
   MetaNetX MNXR67461

65. isotetradecanoyl-lipoteichoic acid synthesis (n=24), linked, N-acetylglucosamine substituted (TECA5SI14), EC 2.7.8.-
   Isotetradecanoyllipoteichoic acid (n=24), linked, unsubstituted + 24 UDP-N-acetyl-alpha-D-glucosamine(2-) <=> 24 proton + Isotetradecanoyllipoteichoic acid (n=24), linked, N-acetyl-D-glucosamine + 24 UDP  (cytosol)
   Genes: UI1_RS11825
   MetaNetX MNXR67459

66. isopentadecanoyl-lipoteichoic acid synthesis (n=24), linked, N-acetylglucosamine substituted (TECA5SI15), EC 2.7.8.-
   Isopentadecanoyllipoteichoic acid (n=24), linked, unsubstituted + 24 UDP-N-acetyl-alpha-D-glucosamine(2-) <=> 24 proton + Isopentadecanoyllipoteichoic acid (n=24), linked, N-acetyl-D-glucosamine + 24 UDP  (cytosol)
   Genes: UI1_RS11825
   MetaNetX MNXR67460

67. isohexadecanoyl-lipoteichoic acid synthesis (n=24), linked, N-acetylglucosamine substituted (TECA5SI16), EC 2.7.8.-
   Isohexadecanoyllipoteichoic acid (n=24), linked, unsubstituted + 24 UDP-N-acetyl-alpha-D-glucosamine(2-) <=> 24 proton + Isohexadecanoyllipoteichoic acid (n=24), linked, N-acetyl-D-glucosamine + 24 UDP  (cytosol)
   Genes: UI1_RS11825
   MetaNetX MNXR67462

68. UDP-N-acetylenolpyruvoylglucosamine reductase (UAPGR), EC 1.1.1.158
   proton + Nicotinamide adenine dinucleotide phosphate - reduced + UDP-N-acetyl-3-O-(1-carboxyvinyl)-D-glucosamine => Nicotinamide adenine dinucleotide phosphate + UDP-N-acetylmuramate  (cytosol)
   Genes: UI1_RS11780
   MetaNetX MNXR55988

69. UDP-N-acetylmuramoyl-L-alanine synthetase (UAMAS), EC 6.3.2.8
   L-alanine + ATP + UDP-N-acetylmuramate => ADP + proton + hydrogenphosphate + UDP-N-acetylmuramoyl-L-alanine  (cytosol)
   Genes: UI1_RS16940
   MetaNetX MNXR55986

70. UDP-N-acetylmuramoyl-L-alanyl-D-glutamate synthetase (UAMAGS), EC 6.3.2.9
   ATP + D-Glutamate + UDP-N-acetylmuramoyl-L-alanine => ADP + proton + hydrogenphosphate + UDP-N-acetylmuramoyl-L-alanyl-D-glutamate  (cytosol)
   Genes: UI1_RS13890
   MetaNetX MNXR5205

71. UDP-N-acetylmuramoyl-L-alanyl-D-glutamyl-meso-2,6-diaminopimelate synthetase (UAAGDS), EC 6.3.2.13
   meso-2,6-Diaminoheptanedioate + ATP + UDP-N-acetylmuramoyl-L-alanyl-D-glutamate => ADP + proton + hydrogenphosphate + UDP-N-acetylmuramoyl-L-alanyl-D-gamma-glutamyl-meso-2,6-diaminopimelate  (cytosol)
   MetaNetX MNXR5186

72. UDP-N-acetylmuramoyl-L-alanyl-D-glutamyl-meso-2,6-diaminopimeloyl-D-alanyl-D-alanine synthetase (UGMDDS), EC 6.3.2.15
   D-Alanyl-D-alanine + ATP + UDP-N-acetylmuramoyl-L-alanyl-D-gamma-glutamyl-meso-2,6-diaminopimelate => ADP + proton + hydrogenphosphate + UDP-N-acetylmuramoyl-L-alanyl-D-glutamyl-meso-2,6-diaminopimeloyl-D-alanyl-D-alanine  (cytosol)
   MetaNetX MNXR5251

73. Undecaprenyl diphosphate synthase (UDCPDPS), EC 2.5.1.31
   Farnesyl diphosphate + 8 Isopentenyl diphosphate => 8 Diphosphate + Undecaprenyl diphosphate  (cytosol)
   Genes: UI1_RS14275
   MetaNetX MNXR55990

74. URFGTT, EC 2.1.1.-
   2-Octaprenyl-6-methoxy-1,4-benzoquinone + S-Adenosyl-L-methionine => 2-Octaprenyl-3-methyl-6-methoxy-1,4-benzoquinone + S-Adenosyl-L-homocysteine + proton  (cytosol)
   Genes: 1158526.3.1099_13.peg or 1158526.3.2257_13.peg
   MetaNetX MNXR56039